Cysteine and methionine metabolism in Paraprevotella clara
Subsystem of 454154.0 (lanl/friendlyNets), a genome-scale metabolic model of Paraprevotella clara. It holds 16 reactions and 13 genes.
The model file names no subsystems; reactions are grouped by the subsystem or pathway that their identifiers have in BiGG, VMH, KEGG or MetaCyc, so a group may be only a fragment of its pathway.

- Acetyl-CoA + L-Serine => CoA + O-Acetyl-L-serine in the cytosol. acetyl-CoA:L-serine O-acetyltransferase (EC 2.3.1.30), encoded by WP_118147578.1 or WP_118146353.1.
- H2S + O-Acetyl-L-serine => Acetate + L-Cysteine in the cytosol. O3-acetyl-L-serine:hydrogen-sulfide 2-amino-2-carboxyethyltransferase (EC 2.5.1.47, 2.5.1.65), encoded by WP_118146805.1.
- 2-Oxoglutarate + L-Cysteine <=> Mercaptopyruvate + L-Glutamate in the cytosol. L-Cysteine:2-oxoglutarate aminotransferase (EC 2.6.1.1, 2.6.1.3), encoded by WP_118147666.1 or WP_118146107.1.
- L-Cysteine + O-Succinyl-L-homoserine <=> (2R)-2-azaniumyl-4-{[(2R)-2-azaniumyl-2-carboxylatoethyl]sulfanyl}butanoate + Succinate + H+ in the cytosol. O-Succinyl-L-homoserine succinate-lyase (adding cysteine) (EC 2.5.1.48, 4.2.99.9), encoded by WP_087943185.1 or WP_008623087.1.
- 2-Oxoglutarate + L-Cysteine => D-Glutamate + Mercaptopyruvate in the cytosol. L-cysteine:2-oxoglutarate aminotransferase (EC 2.6.1.1), no gene assigned.
- 5-Methylthioadenosine + H2O <=> Adenine + 5-Methylthio-D-ribose in the cytosol. Methylthioadenosine methylthioribohydrolase (EC 3.2.2.16, 3.2.2.9), encoded by WP_021980274.1 and WP_021980274.1.
- S-Adenosyl-homocysteine + H2O <=> Adenine + S-Ribosylhomocysteine in the cytosol. S-Adenosyl-L-homocysteine homocysteinylribohydrolase (EC 3.2.2.9), encoded by WP_021980274.1.
- Succinyl-CoA + L-Homoserine => CoA + O-Succinyl-L-homoserine in the cytosol. Succinyl-CoA:L-homoserine O-succinyltransferase (EC 2.3.1.46), encoded by WP_118147516.1.
- O-Succinyl-L-homoserine + H2S => Succinate + Homocysteine in the cytosol. O4-succinyl-L-homoserine:hydrogen sulfide S-(3-amino-3-carboxypropyl)transferase (EC 2.5.1.-, 2.5.1.48), encoded by WP_087943185.1 or WP_008623087.1.
- 5-Methyltetrahydrofolate + Homocysteine <=> L-Methionine + Tetrahydrofolate in the cytosol. 5-Methyltetrahydrofolate:L-homocysteine S-methyltransferase (EC 2.1.1.13), encoded by WP_118146403.1.
- L-Methionine + H2O + ATP => S-Adenosyl-L-methionine + Phosphate + PPi + H+ in the cytosol. ATP:L-methionine S-adenosyltransferase (EC 2.5.1.6), encoded by WP_005809183.1 or WP_008618822.1.
- H2O + L-Methionine + trdox <=> L-Methionine S-oxide + trdrd in the cytosol. L-methionine:oxidized-thioredoxin S-oxidoreductase (EC 1.8.4.13, 1.8.4.14), encoded by WP_118146598.1.
- O-Acetyl-L-homoserine + H2S2O3 + trdrd => Acetate + H+ + Sulfite + Homocysteine + trdox in the cytosol. O-acetyl-L-homoserine acetate-lyase (L-homocysteine forming), encoded by WP_087943185.1 or WP_008623087.1.
- Acetyl-CoA + L-Homoserine => CoA + O-Acetyl-L-homoserine in the cytosol. Acetyl-CoA:L-homoserine O-acetyltransferase (EC 2.3.1.31), no gene assigned.
- H2S + O-Acetyl-L-homoserine => Acetate + Homocysteine in the cytosol. O-acetyl-L-homoserine:hydrogen sulfide S-(3-amino-3-carboxypropyl)transferase (EC 2.5.1.49, 4.2.99.10), encoded by WP_087943185.1 or WP_008623087.1.
- H2O + S-Adenosyl-homocysteine => Homocysteine + Adenosine in the cytosol. S-Adenosyl-L-homocysteine hydrolase (EC 3.3.1.1), no gene assigned.